# De Novo Triacylglycerol Biosynthesis TG(22:0/19:0/i-21:0) (SMP0036185, PW037087)

Organism: Homo sapiens
Category: Metabolic

## Description
A triglyceride (TG, triacylglycerol, TAG, or triacylglyceride) is an ester derived from glycerol and three fatty acids. Triglycerides are the main constituents of body fat in humans and other animals, as well as vegetable fat. They are also present in the blood to enable the bidirectional transference of adipose fat and blood glucose from the liver, and are a major component of human skin oils. (Wikipedia) De novo biosynthesis of triglycerides is also known as the phosphatidic acid pathway, and it is mainly associated with the liver and adipose tissue. All membrane-localized enzymes are coloured dark green in the image. First, dihydroxyacetone phosphate (or glycerone phosphate) from glycolysis is used by the cytosolic enzyme glycerol-3-phosphate dehydrogenase [NAD(+)] to synthesize sn-glycerol 3-phosphate. Second, the mitochondrial outer membrane enzyme glycerol-3-phosphate acyltransferase esterifies an acyl-group to the sn-1 position of sn-glycerol 3-phosphate to form 1-acyl-sn-glycerol 3-phosphate (lysophosphatidic acid or LPA). The next three steps are localized to the endoplasmic reticulum membrane. The enzyme 1-acyl-sn-glycerol-3-phosphate acyltransferase converts LPA into phosphatidic acid (1,2-diacyl-sn-glycerol 3-phosphate) by esterifying an acyl-group to the sn-2 position of the glycerol backbone. Next, magnesium-dependent phosphatidate phosphatase catalyzes the conversion of phosphatidic acid into diacylglycerol. Last, the enzyme diacylglycerol O-acyltransferase synthesizes triacylglycerol from diacylglycerol and a fatty acyl-CoA.

## Proteins
Glycerol-3-phosphate acyltransferase 1, mitochondrial (GPAM, Q9HCL2); Glycerol-3-phosphate dehydrogenase [NAD(+)], cytoplasmic (GPD1, P21695); 1-acyl-sn-glycerol-3-phosphate acyltransferase alpha (AGPAT1, Q99943); Diacylglycerol O-acyltransferase 1 (DGAT1, O75907); Phosphatidate phosphatase LPIN1 (LPIN1, Q14693)

## Metabolites
Coenzyme A; DG(22:0/19:0/0:0); Dihydroxyacetone phosphate; Docosanoyl-CoA; Glycerol 3-phosphate; Hydrogen Ion; Isoheneicosanoyl-CoA; LPA(22:0/0:0); NAD; NADH; Nonadecanoyl-CoA; PA(22:0/19:0); Phosphate; TG(22:0/19:0/i-21:0); Water

## Reactions and transport
1. NADH + Dihydroxyacetone phosphate + Hydrogen Ion => NAD + Glycerol 3-phosphate; catalysed by Glycerol-3-phosphate dehydrogenase [NAD(+)], cytoplasmic (GPD1)
2. Docosanoyl-CoA + Glycerol 3-phosphate => Coenzyme A + LPA(22:0/0:0); catalysed by Glycerol-3-phosphate acyltransferase 1, mitochondrial (GPAM)
3. Nonadecanoyl-CoA + LPA(22:0/0:0) => Coenzyme A + PA(22:0/19:0); catalysed by 1-acyl-sn-glycerol-3-phosphate acyltransferase alpha (AGPAT1)
4. Water + PA(22:0/19:0) => DG(22:0/19:0/0:0) + Phosphate; catalysed by Phosphatidate phosphatase LPIN1 (LPIN1)
5. DG(22:0/19:0/0:0) + Isoheneicosanoyl-CoA => Coenzyme A + TG(22:0/19:0/i-21:0); catalysed by Diacylglycerol O-acyltransferase 1 (DGAT1)

## Linked pathways
Glycolysis via Dihydroxyacetone phosphate

## References
PMID 18238778, PMID 21873652, PMID 16214399, PMID 8944226, PMID 24549054, PMID 7772607, PMID 14702039, PMID 17974005